Reactions with no subsystem in Escherichia coli str. K-12 substr. MG1655 (part 67 of 165)
Subsystem of Merged_Matrix_Aarash_Sampling (opencobra/cobratoolbox), a genome-scale metabolic model of Escherichia coli str. K-12 substr. MG1655. It holds 21493 reactions and 207 genes.

reaction | equation | compartment | EC | gene rule | PMID
tl_elo_b3261_1_rib1 | 97 EF-G.GTP + 5 EF-Tu.GTP.ala1-tRNA + 6 EF-Tu.GTP.arg1-tRNA + 8 EF-Tu.GTP.asn1-tRNA + 6 EF-Tu.GTP.asp1-tRNA + 6 EF-Tu.GTP.gln1-tRNA + 4 EF-Tu.GTP.gln2-tRNA + 4 EF-Tu.GTP.glu1-tRNA + 5 EF-Tu.GTP.gly1-tRNA + EF-Tu.GTP.ile1-tRNA + 9 EF-Tu.GTP.leu1-tRNA + 2 EF-Tu.GTP.leu2-tRNA + EF-Tu.GTP.leuU-tRNA + 7 EF-Tu.GTP.lys1-tRNA + 5 EF-Tu.GTP.met1-tRNA + 2 EF-Tu.GTP.phe1-tRNA + 2 EF-Tu.GTP.proL-tRNA + 3 EF-Tu.GTP.ser2-tRNA + EF-Tu.GTP.ser3-tRNA + 5 EF-Tu.GTP.thr1-tRNA + EF-Tu.GTP.thr3-tRNA + 4 EF-Tu.GTP.tyr1-tRNA + 7 EF-Tu.GTP.val1-tRNA + 3 EF-Tu.GTP.val3-tRNA + 485 mg2 + rib_ini_b3261_1 → rib_70_elo1_b3261_1_cplx | several | - | - | -
tl_elo_b3261_1_rib2 | 96 H2O + rib_70_elo1_b3261_1_cplx → 96 EF-G.GDP + 96 EF-Tu.GDP + 5 ala1_tRNA + 6 arg1_tRNA + 7 asn1_tRNA + 6 asp1_tRNA + fmet_tRNA + 6 gln1_tRNA + 4 gln2_tRNA + 4 glu1_tRNA + 5 gly1_tRNA + 192 H+ + ile1_tRNA + 9 leu1_tRNA + 2 leu2_tRNA + leuU_tRNA + 7 lys1_tRNA + 5 met1_tRNA + 485 mg2 + 2 phe1_tRNA + 192 Phosphate + 2 proL_tRNA + rib_70_elo2_b3261_1_cplx + 3 ser2_tRNA + ser3_tRNA + 5 thr1_tRNA + thr3_tRNA + 4 tyr1_tRNA + 7 val1_tRNA + 3 val3_tRNA | several | - | - | -
tl_elo_b3261_2_rib1 | 194 EF-G.GTP + 10 EF-Tu.GTP.ala1-tRNA + 12 EF-Tu.GTP.arg1-tRNA + 16 EF-Tu.GTP.asn1-tRNA + 12 EF-Tu.GTP.asp1-tRNA + 12 EF-Tu.GTP.gln1-tRNA + 8 EF-Tu.GTP.gln2-tRNA + 8 EF-Tu.GTP.glu1-tRNA + 10 EF-Tu.GTP.gly1-tRNA + 2 EF-Tu.GTP.ile1-tRNA + 18 EF-Tu.GTP.leu1-tRNA + 4 EF-Tu.GTP.leu2-tRNA + 2 EF-Tu.GTP.leuU-tRNA + 14 EF-Tu.GTP.lys1-tRNA + 10 EF-Tu.GTP.met1-tRNA + 4 EF-Tu.GTP.phe1-tRNA + 4 EF-Tu.GTP.proL-tRNA + 6 EF-Tu.GTP.ser2-tRNA + 2 EF-Tu.GTP.ser3-tRNA + 10 EF-Tu.GTP.thr1-tRNA + 2 EF-Tu.GTP.thr3-tRNA + 8 EF-Tu.GTP.tyr1-tRNA + 14 EF-Tu.GTP.val1-tRNA + 6 EF-Tu.GTP.val3-tRNA + 970 mg2 + rib_ini_b3261_2 → rib_70_elo1_b3261_2_cplx | several | - | - | -
tl_elo_b3261_2_rib2 | 192 H2O + rib_70_elo1_b3261_2_cplx → 192 EF-G.GDP + 192 EF-Tu.GDP + 10 ala1_tRNA + 12 arg1_tRNA + 14 asn1_tRNA + 12 asp1_tRNA + 2 fmet_tRNA + 12 gln1_tRNA + 8 gln2_tRNA + 8 glu1_tRNA + 10 gly1_tRNA + 384 H+ + 2 ile1_tRNA + 18 leu1_tRNA + 4 leu2_tRNA + 2 leuU_tRNA + 14 lys1_tRNA + 10 met1_tRNA + 970 mg2 + 4 phe1_tRNA + 384 Phosphate + 4 proL_tRNA + rib_70_elo2_b3261_2_cplx + 6 ser2_tRNA + 2 ser3_tRNA + 10 thr1_tRNA + 2 thr3_tRNA + 8 tyr1_tRNA + 14 val1_tRNA + 6 val3_tRNA | several | - | - | -
tl_elo_b3261_5_rib1 | 485 EF-G.GTP + 25 EF-Tu.GTP.ala1-tRNA + 30 EF-Tu.GTP.arg1-tRNA + 40 EF-Tu.GTP.asn1-tRNA + 30 EF-Tu.GTP.asp1-tRNA + 30 EF-Tu.GTP.gln1-tRNA + 20 EF-Tu.GTP.gln2-tRNA + 20 EF-Tu.GTP.glu1-tRNA + 25 EF-Tu.GTP.gly1-tRNA + 5 EF-Tu.GTP.ile1-tRNA + 45 EF-Tu.GTP.leu1-tRNA + 10 EF-Tu.GTP.leu2-tRNA + 5 EF-Tu.GTP.leuU-tRNA + 35 EF-Tu.GTP.lys1-tRNA + 25 EF-Tu.GTP.met1-tRNA + 10 EF-Tu.GTP.phe1-tRNA + 10 EF-Tu.GTP.proL-tRNA + 15 EF-Tu.GTP.ser2-tRNA + 5 EF-Tu.GTP.ser3-tRNA + 25 EF-Tu.GTP.thr1-tRNA + 5 EF-Tu.GTP.thr3-tRNA + 20 EF-Tu.GTP.tyr1-tRNA + 35 EF-Tu.GTP.val1-tRNA + 15 EF-Tu.GTP.val3-tRNA + 2425 mg2 + rib_ini_b3261_5 → rib_70_elo1_b3261_5_cplx | several | - | - | -
tl_elo_b3261_5_rib2 | 480 H2O + rib_70_elo1_b3261_5_cplx → 480 EF-G.GDP + 480 EF-Tu.GDP + 25 ala1_tRNA + 30 arg1_tRNA + 35 asn1_tRNA + 30 asp1_tRNA + 5 fmet_tRNA + 30 gln1_tRNA + 20 gln2_tRNA + 20 glu1_tRNA + 25 gly1_tRNA + 960 H+ + 5 ile1_tRNA + 45 leu1_tRNA + 10 leu2_tRNA + 5 leuU_tRNA + 35 lys1_tRNA + 25 met1_tRNA + 2425 mg2 + 10 phe1_tRNA + 960 Phosphate + 10 proL_tRNA + rib_70_elo2_b3261_5_cplx + 15 ser2_tRNA + 5 ser3_tRNA + 25 thr1_tRNA + 5 thr3_tRNA + 20 tyr1_tRNA + 35 val1_tRNA + 15 val3_tRNA | several | - | - | -
tl_elo_b3280_1_rib1 | 84 EF-G.GTP + 5 EF-Tu.GTP.ala1-tRNA + EF-Tu.GTP.ala2-tRNA + 3 EF-Tu.GTP.arg1-tRNA + EF-Tu.GTP.argW-tRNA + 4 EF-Tu.GTP.asn1-tRNA + 6 EF-Tu.GTP.asp1-tRNA + 3 EF-Tu.GTP.cysT-tRNA + 5 EF-Tu.GTP.gln1-tRNA + 3 EF-Tu.GTP.gln2-tRNA + 11 EF-Tu.GTP.glu1-tRNA + 3 EF-Tu.GTP.gly1-tRNA + EF-Tu.GTP.glyT-tRNA + EF-Tu.GTP.hisR-tRNA + 3 EF-Tu.GTP.ile1-tRNA + 3 EF-Tu.GTP.leu1-tRNA + EF-Tu.GTP.leuU-tRNA + 3 EF-Tu.GTP.leuZ-tRNA + 2 EF-Tu.GTP.lys1-tRNA + EF-Tu.GTP.met1-tRNA + 4 EF-Tu.GTP.phe1-tRNA + EF-Tu.GTP.pro1-tRNA + 2 EF-Tu.GTP.proL-tRNA + EF-Tu.GTP.proM-tRNA + EF-Tu.GTP.ser2-tRNA + 3 EF-Tu.GTP.serV-tRNA + EF-Tu.GTP.thr2-tRNA + EF-Tu.GTP.thr3-tRNA + EF-Tu.GTP.thrU-tRNA + 5 EF-Tu.GTP.trpT-tRNA + EF-Tu.GTP.tyr1-tRNA + 2 EF-Tu.GTP.val1-tRNA + EF-Tu.GTP.val2-tRNA + 420 mg2 + rib_ini_b3280_1 → rib_70_elo1_b3280_1_cplx | several | - | - | -
tl_elo_b3280_1_rib2 | 83 H2O + rib_70_elo1_b3280_1_cplx → 83 EF-G.GDP + 83 EF-Tu.GDP + 5 ala1_tRNA + ala2_tRNA + 3 arg1_tRNA + argW_tRNA + 4 asn1_tRNA + 6 asp1_tRNA + 3 cysT_tRNA + fmet_tRNA + 5 gln1_tRNA + 3 gln2_tRNA + 11 glu1_tRNA + 3 gly1_tRNA + glyT_tRNA + 166 H+ + hisR_tRNA + 3 ile1_tRNA + 3 leu1_tRNA + leuU_tRNA + 3 leuZ_tRNA + 2 lys1_tRNA + met1_tRNA + 420 mg2 + 4 phe1_tRNA + 166 Phosphate + pro1_tRNA + proL_tRNA + proM_tRNA + rib_70_elo2_b3280_1_cplx + ser2_tRNA + 3 serV_tRNA + thr2_tRNA + thr3_tRNA + thrU_tRNA + 5 trpT_tRNA + tyr1_tRNA + 2 val1_tRNA + val2_tRNA | several | - | - | -
tl_elo_b3280_2_rib1 | 168 EF-G.GTP + 10 EF-Tu.GTP.ala1-tRNA + 2 EF-Tu.GTP.ala2-tRNA + 6 EF-Tu.GTP.arg1-tRNA + 2 EF-Tu.GTP.argW-tRNA + 8 EF-Tu.GTP.asn1-tRNA + 12 EF-Tu.GTP.asp1-tRNA + 6 EF-Tu.GTP.cysT-tRNA + 10 EF-Tu.GTP.gln1-tRNA + 6 EF-Tu.GTP.gln2-tRNA + 22 EF-Tu.GTP.glu1-tRNA + 6 EF-Tu.GTP.gly1-tRNA + 2 EF-Tu.GTP.glyT-tRNA + 2 EF-Tu.GTP.hisR-tRNA + 6 EF-Tu.GTP.ile1-tRNA + 6 EF-Tu.GTP.leu1-tRNA + 2 EF-Tu.GTP.leuU-tRNA + 6 EF-Tu.GTP.leuZ-tRNA + 4 EF-Tu.GTP.lys1-tRNA + 2 EF-Tu.GTP.met1-tRNA + 8 EF-Tu.GTP.phe1-tRNA + 2 EF-Tu.GTP.pro1-tRNA + 4 EF-Tu.GTP.proL-tRNA + 2 EF-Tu.GTP.proM-tRNA + 2 EF-Tu.GTP.ser2-tRNA + 6 EF-Tu.GTP.serV-tRNA + 2 EF-Tu.GTP.thr2-tRNA + 2 EF-Tu.GTP.thr3-tRNA + 2 EF-Tu.GTP.thrU-tRNA + 10 EF-Tu.GTP.trpT-tRNA + 2 EF-Tu.GTP.tyr1-tRNA + 4 EF-Tu.GTP.val1-tRNA + 2 EF-Tu.GTP.val2-tRNA + 840 mg2 + rib_ini_b3280_2 → rib_70_elo1_b3280_2_cplx | several | - | - | -
tl_elo_b3280_2_rib2 | 166 H2O + rib_70_elo1_b3280_2_cplx → 166 EF-G.GDP + 166 EF-Tu.GDP + 10 ala1_tRNA + 2 ala2_tRNA + 6 arg1_tRNA + 2 argW_tRNA + 8 asn1_tRNA + 12 asp1_tRNA + 6 cysT_tRNA + 2 fmet_tRNA + 10 gln1_tRNA + 6 gln2_tRNA + 22 glu1_tRNA + 6 gly1_tRNA + 2 glyT_tRNA + 332 H+ + 2 hisR_tRNA + 6 ile1_tRNA + 6 leu1_tRNA + 2 leuU_tRNA + 6 leuZ_tRNA + 4 lys1_tRNA + 2 met1_tRNA + 840 mg2 + 8 phe1_tRNA + 332 Phosphate + 2 pro1_tRNA + 2 proL_tRNA + 2 proM_tRNA + rib_70_elo2_b3280_2_cplx + 2 ser2_tRNA + 6 serV_tRNA + 2 thr2_tRNA + 2 thr3_tRNA + 2 thrU_tRNA + 10 trpT_tRNA + 2 tyr1_tRNA + 4 val1_tRNA + 2 val2_tRNA | several | - | - | -
tl_elo_b3280_5_rib1 | 420 EF-G.GTP + 25 EF-Tu.GTP.ala1-tRNA + 5 EF-Tu.GTP.ala2-tRNA + 15 EF-Tu.GTP.arg1-tRNA + 5 EF-Tu.GTP.argW-tRNA + 20 EF-Tu.GTP.asn1-tRNA + 30 EF-Tu.GTP.asp1-tRNA + 15 EF-Tu.GTP.cysT-tRNA + 25 EF-Tu.GTP.gln1-tRNA + 15 EF-Tu.GTP.gln2-tRNA + 55 EF-Tu.GTP.glu1-tRNA + 15 EF-Tu.GTP.gly1-tRNA + 5 EF-Tu.GTP.glyT-tRNA + 5 EF-Tu.GTP.hisR-tRNA + 15 EF-Tu.GTP.ile1-tRNA + 15 EF-Tu.GTP.leu1-tRNA + 5 EF-Tu.GTP.leuU-tRNA + 15 EF-Tu.GTP.leuZ-tRNA + 10 EF-Tu.GTP.lys1-tRNA + 5 EF-Tu.GTP.met1-tRNA + 20 EF-Tu.GTP.phe1-tRNA + 5 EF-Tu.GTP.pro1-tRNA + 10 EF-Tu.GTP.proL-tRNA + 5 EF-Tu.GTP.proM-tRNA + 5 EF-Tu.GTP.ser2-tRNA + 15 EF-Tu.GTP.serV-tRNA + 5 EF-Tu.GTP.thr2-tRNA + 5 EF-Tu.GTP.thr3-tRNA + 5 EF-Tu.GTP.thrU-tRNA + 25 EF-Tu.GTP.trpT-tRNA + 5 EF-Tu.GTP.tyr1-tRNA + 10 EF-Tu.GTP.val1-tRNA + 5 EF-Tu.GTP.val2-tRNA + 2100 mg2 + rib_ini_b3280_5 → rib_70_elo1_b3280_5_cplx | several | - | - | -
tl_elo_b3280_5_rib2 | 415 H2O + rib_70_elo1_b3280_5_cplx → 415 EF-G.GDP + 415 EF-Tu.GDP + 25 ala1_tRNA + 5 ala2_tRNA + 15 arg1_tRNA + 5 argW_tRNA + 20 asn1_tRNA + 30 asp1_tRNA + 15 cysT_tRNA + 5 fmet_tRNA + 25 gln1_tRNA + 15 gln2_tRNA + 55 glu1_tRNA + 15 gly1_tRNA + 5 glyT_tRNA + 830 H+ + 5 hisR_tRNA + 15 ile1_tRNA + 15 leu1_tRNA + 5 leuU_tRNA + 15 leuZ_tRNA + 10 lys1_tRNA + 5 met1_tRNA + 2100 mg2 + 20 phe1_tRNA + 830 Phosphate + 5 pro1_tRNA + 5 proL_tRNA + 5 proM_tRNA + rib_70_elo2_b3280_5_cplx + 5 ser2_tRNA + 15 serV_tRNA + 5 thr2_tRNA + 5 thr3_tRNA + 5 thrU_tRNA + 25 trpT_tRNA + 5 tyr1_tRNA + 10 val1_tRNA + 5 val2_tRNA | several | - | - | -
tl_elo_b3281_16_rib1 | 4336 EF-G.GTP + 432 EF-Tu.GTP.ala1-tRNA + 48 EF-Tu.GTP.ala2-tRNA + 144 EF-Tu.GTP.arg1-tRNA + 16 EF-Tu.GTP.argU-tRNA + 48 EF-Tu.GTP.argX-tRNA + 176 EF-Tu.GTP.asn1-tRNA + 208 EF-Tu.GTP.asp1-tRNA + 48 EF-Tu.GTP.cysT-tRNA + 112 EF-Tu.GTP.gln1-tRNA + 48 EF-Tu.GTP.gln2-tRNA + 272 EF-Tu.GTP.glu1-tRNA + 320 EF-Tu.GTP.gly1-tRNA + 64 EF-Tu.GTP.glyT-tRNA + 16 EF-Tu.GTP.glyU-tRNA + 128 EF-Tu.GTP.hisR-tRNA + 240 EF-Tu.GTP.ile1-tRNA + 48 EF-Tu.GTP.ile2-tRNA + 208 EF-Tu.GTP.leu1-tRNA + 128 EF-Tu.GTP.leu2-tRNA + 144 EF-Tu.GTP.leuU-tRNA + 16 EF-Tu.GTP.leuW-tRNA + 64 EF-Tu.GTP.leuZ-tRNA + 128 EF-Tu.GTP.lys1-tRNA + 64 EF-Tu.GTP.met1-tRNA + 224 EF-Tu.GTP.phe1-tRNA + 48 EF-Tu.GTP.pro1-tRNA + 64 EF-Tu.GTP.pro2-tRNA + 32 EF-Tu.GTP.proL-tRNA + 64 EF-Tu.GTP.proM-tRNA + 64 EF-Tu.GTP.ser1-tRNA + 32 EF-Tu.GTP.ser2-tRNA + 32 EF-Tu.GTP.ser3-tRNA + 32 EF-Tu.GTP.serT-tRNA + 112 EF-Tu.GTP.serV-tRNA + 48 EF-Tu.GTP.thr1-tRNA + 64 EF-Tu.GTP.thr2-tRNA + 32 EF-Tu.GTP.thr3-tRNA + 48 EF-Tu.GTP.thrU-tRNA + 32 EF-Tu.GTP.trpT-tRNA + 80 EF-Tu.GTP.tyr1-tRNA + 144 EF-Tu.GTP.val1-tRNA + 64 EF-Tu.GTP.val3-tRNA + 21680 mg2 + rib_ini_b3281_16 → rib_70_elo1_b3281_16_cplx | several | - | - | -
tl_elo_b3281_16_rib2 | 4320 H2O + rib_70_elo1_b3281_16_cplx → 4320 EF-G.GDP + 4320 EF-Tu.GDP + 416 ala1_tRNA + 48 ala2_tRNA + 144 arg1_tRNA + 16 argU_tRNA + 48 argX_tRNA + 176 asn1_tRNA + 208 asp1_tRNA + 48 cysT_tRNA + 16 fmet_tRNA + 112 gln1_tRNA + 48 gln2_tRNA + 272 glu1_tRNA + 320 gly1_tRNA + 64 glyT_tRNA + 16 glyU_tRNA + 8640 H+ + 128 hisR_tRNA + 240 ile1_tRNA + 48 ile2_tRNA + 208 leu1_tRNA + 128 leu2_tRNA + 144 leuU_tRNA + 16 leuW_tRNA + 64 leuZ_tRNA + 128 lys1_tRNA + 64 met1_tRNA + 21680 mg2 + 224 phe1_tRNA + 8640 Phosphate + 48 pro1_tRNA + 64 pro2_tRNA + 32 proL_tRNA + 64 proM_tRNA + rib_70_elo2_b3281_16_cplx + 64 ser1_tRNA + 32 ser2_tRNA + 32 ser3_tRNA + 32 serT_tRNA + 112 serV_tRNA + 48 thr1_tRNA + 64 thr2_tRNA + 32 thr3_tRNA + 48 thrU_tRNA + 32 trpT_tRNA + 80 tyr1_tRNA + 144 val1_tRNA + 64 val3_tRNA | several | - | - | -
tl_elo_b3281_1_rib1 | 271 EF-G.GTP + 27 EF-Tu.GTP.ala1-tRNA + 3 EF-Tu.GTP.ala2-tRNA + 9 EF-Tu.GTP.arg1-tRNA + EF-Tu.GTP.argU-tRNA + 3 EF-Tu.GTP.argX-tRNA + 11 EF-Tu.GTP.asn1-tRNA + 13 EF-Tu.GTP.asp1-tRNA + 3 EF-Tu.GTP.cysT-tRNA + 7 EF-Tu.GTP.gln1-tRNA + 3 EF-Tu.GTP.gln2-tRNA + 17 EF-Tu.GTP.glu1-tRNA + 20 EF-Tu.GTP.gly1-tRNA + 4 EF-Tu.GTP.glyT-tRNA + EF-Tu.GTP.glyU-tRNA + 8 EF-Tu.GTP.hisR-tRNA + 15 EF-Tu.GTP.ile1-tRNA + 3 EF-Tu.GTP.ile2-tRNA + 13 EF-Tu.GTP.leu1-tRNA + 8 EF-Tu.GTP.leu2-tRNA + 9 EF-Tu.GTP.leuU-tRNA + EF-Tu.GTP.leuW-tRNA + 4 EF-Tu.GTP.leuZ-tRNA + 8 EF-Tu.GTP.lys1-tRNA + 4 EF-Tu.GTP.met1-tRNA + 14 EF-Tu.GTP.phe1-tRNA + 3 EF-Tu.GTP.pro1-tRNA + 4 EF-Tu.GTP.pro2-tRNA + 2 EF-Tu.GTP.proL-tRNA + 4 EF-Tu.GTP.proM-tRNA + 4 EF-Tu.GTP.ser1-tRNA + 2 EF-Tu.GTP.ser2-tRNA + 2 EF-Tu.GTP.ser3-tRNA + 2 EF-Tu.GTP.serT-tRNA + 7 EF-Tu.GTP.serV-tRNA + 3 EF-Tu.GTP.thr1-tRNA + 4 EF-Tu.GTP.thr2-tRNA + 2 EF-Tu.GTP.thr3-tRNA + 3 EF-Tu.GTP.thrU-tRNA + 2 EF-Tu.GTP.trpT-tRNA + 5 EF-Tu.GTP.tyr1-tRNA + 9 EF-Tu.GTP.val1-tRNA + 4 EF-Tu.GTP.val3-tRNA + 1355 mg2 + rib_ini_b3281_1 → rib_70_elo1_b3281_1_cplx | several | - | - | -
tl_elo_b3281_1_rib2 | 270 H2O + rib_70_elo1_b3281_1_cplx → 270 EF-G.GDP + 270 EF-Tu.GDP + 26 ala1_tRNA + 3 ala2_tRNA + 9 arg1_tRNA + argU_tRNA + 3 argX_tRNA + 11 asn1_tRNA + 13 asp1_tRNA + 3 cysT_tRNA + fmet_tRNA + 7 gln1_tRNA + 3 gln2_tRNA + 17 glu1_tRNA + 20 gly1_tRNA + 4 glyT_tRNA + glyU_tRNA + 540 H+ + 8 hisR_tRNA + 15 ile1_tRNA + 3 ile2_tRNA + 13 leu1_tRNA + 8 leu2_tRNA + 9 leuU_tRNA + leuW_tRNA + 4 leuZ_tRNA + 8 lys1_tRNA + 4 met1_tRNA + 1355 mg2 + 14 phe1_tRNA + 540 Phosphate + 3 pro1_tRNA + 4 pro2_tRNA + 2 proL_tRNA + 4 proM_tRNA + rib_70_elo2_b3281_1_cplx + 4 ser1_tRNA + 2 ser2_tRNA + 2 ser3_tRNA + 2 serT_tRNA + 7 serV_tRNA + 3 thr1_tRNA + 4 thr2_tRNA + 2 thr3_tRNA + 3 thrU_tRNA + 2 trpT_tRNA + 5 tyr1_tRNA + 9 val1_tRNA + 4 val3_tRNA | several | - | - | -
tl_elo_b3281_8_rib1 | 2168 EF-G.GTP + 216 EF-Tu.GTP.ala1-tRNA + 24 EF-Tu.GTP.ala2-tRNA + 72 EF-Tu.GTP.arg1-tRNA + 8 EF-Tu.GTP.argU-tRNA + 24 EF-Tu.GTP.argX-tRNA + 88 EF-Tu.GTP.asn1-tRNA + 104 EF-Tu.GTP.asp1-tRNA + 24 EF-Tu.GTP.cysT-tRNA + 56 EF-Tu.GTP.gln1-tRNA + 24 EF-Tu.GTP.gln2-tRNA + 136 EF-Tu.GTP.glu1-tRNA + 160 EF-Tu.GTP.gly1-tRNA + 32 EF-Tu.GTP.glyT-tRNA + 8 EF-Tu.GTP.glyU-tRNA + 64 EF-Tu.GTP.hisR-tRNA + 120 EF-Tu.GTP.ile1-tRNA + 24 EF-Tu.GTP.ile2-tRNA + 104 EF-Tu.GTP.leu1-tRNA + 64 EF-Tu.GTP.leu2-tRNA + 72 EF-Tu.GTP.leuU-tRNA + 8 EF-Tu.GTP.leuW-tRNA + 32 EF-Tu.GTP.leuZ-tRNA + 64 EF-Tu.GTP.lys1-tRNA + 32 EF-Tu.GTP.met1-tRNA + 112 EF-Tu.GTP.phe1-tRNA + 24 EF-Tu.GTP.pro1-tRNA + 32 EF-Tu.GTP.pro2-tRNA + 16 EF-Tu.GTP.proL-tRNA + 32 EF-Tu.GTP.proM-tRNA + 32 EF-Tu.GTP.ser1-tRNA + 16 EF-Tu.GTP.ser2-tRNA + 16 EF-Tu.GTP.ser3-tRNA + 16 EF-Tu.GTP.serT-tRNA + 56 EF-Tu.GTP.serV-tRNA + 24 EF-Tu.GTP.thr1-tRNA + 32 EF-Tu.GTP.thr2-tRNA + 16 EF-Tu.GTP.thr3-tRNA + 24 EF-Tu.GTP.thrU-tRNA + 16 EF-Tu.GTP.trpT-tRNA + 40 EF-Tu.GTP.tyr1-tRNA + 72 EF-Tu.GTP.val1-tRNA + 32 EF-Tu.GTP.val3-tRNA + 10840 mg2 + rib_ini_b3281_8 → rib_70_elo1_b3281_8_cplx | several | - | - | -
tl_elo_b3281_8_rib2 | 2160 H2O + rib_70_elo1_b3281_8_cplx → 2160 EF-G.GDP + 2160 EF-Tu.GDP + 208 ala1_tRNA + 24 ala2_tRNA + 72 arg1_tRNA + 8 argU_tRNA + 24 argX_tRNA + 88 asn1_tRNA + 104 asp1_tRNA + 24 cysT_tRNA + 8 fmet_tRNA + 56 gln1_tRNA + 24 gln2_tRNA + 136 glu1_tRNA + 160 gly1_tRNA + 32 glyT_tRNA + 8 glyU_tRNA + 4320 H+ + 64 hisR_tRNA + 120 ile1_tRNA + 24 ile2_tRNA + 104 leu1_tRNA + 64 leu2_tRNA + 72 leuU_tRNA + 8 leuW_tRNA + 32 leuZ_tRNA + 64 lys1_tRNA + 32 met1_tRNA + 10840 mg2 + 112 phe1_tRNA + 4320 Phosphate + 24 pro1_tRNA + 32 pro2_tRNA + 16 proL_tRNA + 32 proM_tRNA + rib_70_elo2_b3281_8_cplx + 32 ser1_tRNA + 16 ser2_tRNA + 16 ser3_tRNA + 16 serT_tRNA + 56 serV_tRNA + 24 thr1_tRNA + 32 thr2_tRNA + 16 thr3_tRNA + 24 thrU_tRNA + 16 trpT_tRNA + 40 tyr1_tRNA + 72 val1_tRNA + 32 val3_tRNA | several | - | - | -
tl_elo_b3282_11_rib1 | 2079 EF-G.GTP + 165 EF-Tu.GTP.ala1-tRNA + 44 EF-Tu.GTP.ala2-tRNA + 143 EF-Tu.GTP.arg1-tRNA + 11 EF-Tu.GTP.argU-tRNA + 77 EF-Tu.GTP.asn1-tRNA + 132 EF-Tu.GTP.asp1-tRNA + 33 EF-Tu.GTP.cysT-tRNA + 55 EF-Tu.GTP.gln1-tRNA + 22 EF-Tu.GTP.gln2-tRNA + 121 EF-Tu.GTP.glu1-tRNA + 77 EF-Tu.GTP.gly1-tRNA + 11 EF-Tu.GTP.glyT-tRNA + 55 EF-Tu.GTP.glyU-tRNA + 11 EF-Tu.GTP.hisR-tRNA + 77 EF-Tu.GTP.ile1-tRNA + 11 EF-Tu.GTP.ile2-tRNA + 66 EF-Tu.GTP.leu1-tRNA + 77 EF-Tu.GTP.leu2-tRNA + 33 EF-Tu.GTP.leuU-tRNA + 33 EF-Tu.GTP.leuZ-tRNA + 44 EF-Tu.GTP.lys1-tRNA + 22 EF-Tu.GTP.met1-tRNA + 88 EF-Tu.GTP.phe1-tRNA + 55 EF-Tu.GTP.pro1-tRNA + 66 EF-Tu.GTP.pro2-tRNA + 22 EF-Tu.GTP.proL-tRNA + 33 EF-Tu.GTP.proM-tRNA + 11 EF-Tu.GTP.ser1-tRNA + 11 EF-Tu.GTP.ser2-tRNA + 11 EF-Tu.GTP.ser3-tRNA + 11 EF-Tu.GTP.serT-tRNA + 33 EF-Tu.GTP.serV-tRNA + 55 EF-Tu.GTP.thr1-tRNA + 11 EF-Tu.GTP.thr2-tRNA + 44 EF-Tu.GTP.thr3-tRNA + 44 EF-Tu.GTP.thrU-tRNA + 22 EF-Tu.GTP.trpT-tRNA + 44 EF-Tu.GTP.tyr1-tRNA + 66 EF-Tu.GTP.val1-tRNA + 44 EF-Tu.GTP.val2-tRNA + 88 EF-Tu.GTP.val3-tRNA + 10395 mg2 + rib_ini_b3282_11 → rib_70_elo1_b3282_11_cplx | several | - | - | -
tl_elo_b3282_11_rib2 | 2068 H2O + rib_70_elo1_b3282_11_cplx → 2068 EF-G.GDP + 2068 EF-Tu.GDP + 165 ala1_tRNA + 44 ala2_tRNA + 143 arg1_tRNA + 11 argU_tRNA + 77 asn1_tRNA + 132 asp1_tRNA + 33 cysT_tRNA + 11 fmet_tRNA + 55 gln1_tRNA + 22 gln2_tRNA + 121 glu1_tRNA + 77 gly1_tRNA + 11 glyT_tRNA + 44 glyU_tRNA + 4136 H+ + 11 hisR_tRNA + 77 ile1_tRNA + 11 ile2_tRNA + 66 leu1_tRNA + 77 leu2_tRNA + 33 leuU_tRNA + 33 leuZ_tRNA + 44 lys1_tRNA + 22 met1_tRNA + 10395 mg2 + 88 phe1_tRNA + 4136 Phosphate + 55 pro1_tRNA + 66 pro2_tRNA + 22 proL_tRNA + 33 proM_tRNA + rib_70_elo2_b3282_11_cplx + 11 ser1_tRNA + 11 ser2_tRNA + 11 ser3_tRNA + 11 serT_tRNA + 33 serV_tRNA + 55 thr1_tRNA + 11 thr2_tRNA + 44 thr3_tRNA + 44 thrU_tRNA + 22 trpT_tRNA + 44 tyr1_tRNA + 66 val1_tRNA + 44 val2_tRNA + 88 val3_tRNA | several | - | - | -
tl_elo_b3282_1_rib1 | 189 EF-G.GTP + 15 EF-Tu.GTP.ala1-tRNA + 4 EF-Tu.GTP.ala2-tRNA + 13 EF-Tu.GTP.arg1-tRNA + EF-Tu.GTP.argU-tRNA + 7 EF-Tu.GTP.asn1-tRNA + 12 EF-Tu.GTP.asp1-tRNA + 3 EF-Tu.GTP.cysT-tRNA + 5 EF-Tu.GTP.gln1-tRNA + 2 EF-Tu.GTP.gln2-tRNA + 11 EF-Tu.GTP.glu1-tRNA + 7 EF-Tu.GTP.gly1-tRNA + EF-Tu.GTP.glyT-tRNA + 5 EF-Tu.GTP.glyU-tRNA + EF-Tu.GTP.hisR-tRNA + 7 EF-Tu.GTP.ile1-tRNA + EF-Tu.GTP.ile2-tRNA + 6 EF-Tu.GTP.leu1-tRNA + 7 EF-Tu.GTP.leu2-tRNA + 3 EF-Tu.GTP.leuU-tRNA + 3 EF-Tu.GTP.leuZ-tRNA + 4 EF-Tu.GTP.lys1-tRNA + 2 EF-Tu.GTP.met1-tRNA + 8 EF-Tu.GTP.phe1-tRNA + 5 EF-Tu.GTP.pro1-tRNA + 6 EF-Tu.GTP.pro2-tRNA + 2 EF-Tu.GTP.proL-tRNA + 3 EF-Tu.GTP.proM-tRNA + EF-Tu.GTP.ser1-tRNA + EF-Tu.GTP.ser2-tRNA + EF-Tu.GTP.ser3-tRNA + EF-Tu.GTP.serT-tRNA + 3 EF-Tu.GTP.serV-tRNA + 5 EF-Tu.GTP.thr1-tRNA + EF-Tu.GTP.thr2-tRNA + 4 EF-Tu.GTP.thr3-tRNA + 4 EF-Tu.GTP.thrU-tRNA + 2 EF-Tu.GTP.trpT-tRNA + 4 EF-Tu.GTP.tyr1-tRNA + 6 EF-Tu.GTP.val1-tRNA + 4 EF-Tu.GTP.val2-tRNA + 8 EF-Tu.GTP.val3-tRNA + 945 mg2 + rib_ini_b3282_1 → rib_70_elo1_b3282_1_cplx | several | - | - | -
tl_elo_b3282_1_rib2 | 188 H2O + rib_70_elo1_b3282_1_cplx → 188 EF-G.GDP + 188 EF-Tu.GDP + 15 ala1_tRNA + 4 ala2_tRNA + 13 arg1_tRNA + argU_tRNA + 7 asn1_tRNA + 12 asp1_tRNA + 3 cysT_tRNA + fmet_tRNA + 5 gln1_tRNA + 2 gln2_tRNA + 11 glu1_tRNA + 7 gly1_tRNA + glyT_tRNA + 4 glyU_tRNA + 376 H+ + hisR_tRNA + 7 ile1_tRNA + ile2_tRNA + 6 leu1_tRNA + 7 leu2_tRNA + 3 leuU_tRNA + 3 leuZ_tRNA + 4 lys1_tRNA + 2 met1_tRNA + 945 mg2 + 8 phe1_tRNA + 376 Phosphate + 5 pro1_tRNA + 6 pro2_tRNA + 2 proL_tRNA + 3 proM_tRNA + rib_70_elo2_b3282_1_cplx + ser1_tRNA + ser2_tRNA + ser3_tRNA + serT_tRNA + 3 serV_tRNA + 5 thr1_tRNA + thr2_tRNA + 4 thr3_tRNA + 4 thrU_tRNA + 2 trpT_tRNA + 4 tyr1_tRNA + 6 val1_tRNA + 4 val2_tRNA + 8 val3_tRNA | several | - | - | -